Nitrogen metabolism - Cronobacter sakazakii Sp291
KEGG pathway csz00910
Organism: Cronobacter sakazakii Sp291 (Prokaryotes > Bacteria > Enterobacteria > Cronobacter)
Genes are placed on KEGG's reference pathway by orthology. The organism may not use every step.
Class: Metabolism > Energy metabolism

[Dissimilatory nitrate reduction, nitrate => ammonia (module M00530, partly present)]
Step 1: Nitrate => Nitrite. Nitrite + Acceptor + H2O <=> Nitrate + Reduced acceptor (R00798, EC 1.7.99.-). Catalysed by nitrate reductase / nitrite oxidoreductase, beta subunit: narH (CSSP291_07365); nitrate reductase gamma subunit: narI (CSSP291_07375). Alternatively: Nitrate + Hydroquinone <=> Nitrite + Quinone + H2O (R09497, EC 1.7.5.1). Catalysed by nitrate reductase / nitrite oxidoreductase, beta subunit: narH; nitrate reductase gamma subunit: narI.
Step 2: Nitrite => Ammonia. Ammonia + 3 NAD+ + 2 H2O <=> Nitrite + 3 NADH + 3 H+ (R00787, EC 1.7.1.15). Catalysed by nitrite reductase (NADH) large subunit: CSSP291_20120; nitrite reductase (NADH) small subunit: nirD (CSSP291_20115).

[Further reactions]
- Carbamoyl phosphate => Carbamate. ATP + Carbamate <=> ADP + Carbamoyl phosphate (R01395, EC 2.7.2.2). Catalysed by carbamate kinase: CSSP291_16140.
- Ammonia => L-Glutamine. ATP + L-Glutamate + Ammonia <=> ADP + Orthophosphate + L-Glutamine (R00253, EC 6.3.1.2). Catalysed by glutamine synthetase: glnA (CSSP291_18755).
- L-Glutamate <=> Ammonia. L-Glutamate + NADP+ + H2O <=> 2-Oxoglutarate + Ammonia + NADPH + H+ (R00248, EC 1.4.1.13). Catalysed by glutamate synthase (NADPH) large chain: gltB (CSSP291_16740); glutamate synthase (NADPH) small chain: gltD (CSSP291_16745).
- L-Glutamine => L-Glutamate. 2 L-Glutamate + NADP+ <=> L-Glutamine + 2-Oxoglutarate + NADPH + H+ (R00114, EC 1.4.1.13). Catalysed by glutamate synthase (NADPH) large chain: gltB; glutamate synthase (NADPH) small chain: gltD.
- CO2 => HCO3-. HCO3- + H+ <=> CO2 + H2O (R10092, EC 4.2.1.1). Catalysed by carbonic anhydrase: CSSP291_14080, CSSP291_14835.
- Hydroxylamine => Ammonia. Ammonia + NAD+ + H2O <=> Hydroxylamine + NADH + H+ (R00143, EC 1.7.99.1). Catalysed by hydroxylamine reductase: CSSP291_11490.

[Other genes on the map]
- CSSP291_07360: nitrate transport protein NrtA [K15576]
